60133.73 (emmamglass/ProbioticsAndWomensHealth), a genome-scale metabolic model of Prevotella pallens: subsystems with one or two reactions
The model file names no subsystems; reactions are grouped by the subsystem or pathway that their identifiers have in BiGG, VMH, KEGG or MetaCyc, so a group may be only a fragment of its pathway.
The model names genes by KEGG entries, such as pit:PIN17_A0745. These are probably homologs, not this organism's own genes.

Taurine and hypotaurine metabolism
- Acetate + ATP <=> Acetylphosphate + ADP in the cytosol. Acetate Kinase (Ec:2.7.2.1) (EC 2.7.2.15), encoded by pit:PIN17_A0745.
- Phosphate + Acetyl-CoA <=> CoA + Acetylphosphate in the cytosol. Acetyl-Coa:Phosphate Acetyltransferase (EC 2.3.1.8), encoded by pit:PIN17_A0746.

Pentose and glucuronate interconversions
- Ribitol 5-phosphate + CTP <=> CDP-ribitol + PPi in the cytosol. CTP:D-ribitol-5-phosphate cytidylyltransferase (EC 2.7.7.40), encoded by pit:PIN17_A0151.

lactose degradation II
- 3-Ketolactose + H2O <=> beta-D-Glucose + 3-Keto-beta-D-galactose in the cytosol. 3-Ketolactose Hydrolase (EC 3.2.1.23), encoded by alus:STSP2_02529 or lrs:PX52LOC_03356.

Sphingolipid metabolism
- LacCer + H2O <=> alpha-D-Galactose + Glucocerebroside in the cytosol. R06099 (EC 3.2.1.23), encoded by alus:STSP2_02529 or lrs:PX52LOC_03356.
- Cerebroside + 5-acetamido-3,5-dideoxy-D-glycero-beta-D-galacto-non-2-ulopyranosonate <=> GM4 + H2O in the cytosol. Acylneuraminyl hydrolase (EC 3.2.1.18), encoded by grw:FTO74_06220 or elt:FGE20_10510.

Kdo transfer to lipid IVA III (Chlamydia)
- CMP-KDO + kdo2-lipid iva <=> Kdo3-lipid IVA + CMP + H+ in the cytosol. Cmp-3-Deoxy-D-Manno-Oct-2-Ulosonate:(Kdo)2-Lipid Iva 3-Deoxy-D-Manno-Oct-2-Ulosonate Transferase [(2->8) Glycosidic Bond-Forming] (EC 2.4.99.14), encoded by pit:PIN17_A0931.

Clavulanic acid biosynthesis
- Clavulanate-9-aldehyde + NADPH + H+ <=> Clavulanate + NADP in the cytosol. clavulanate:NADP+ oxidoreductase, encoded by sclf:BB341_07840.

Phenylpropanoid biosynthesis
- 5-Hydroxyferuloyl-CoA + S-Adenosyl-L-methionine <=> Sinapoyl-CoA + S-Adenosyl-homocysteine + H+ in the cytosol. S-Adenosyl-L-Methionine:Caffeoyl-Coa 3-O-Methyltransferase (EC 2.1.1.104), encoded by pit:PIN17_A0739.
- beta-D-Glucosyl-2-coumarinate + H2O <=> 2-Coumarinate + beta-D-Glucose in the cytosol. Beta-D-Glucosyl-2-Coumarinate Glucohydrolase (EC 3.2.1.21), encoded by lxy:O159_27230.

N-Glycan biosynthesis
- Dolichyl phosphate + H+ + GDP-mannose <=> Dolichyl phosphate D-mannose + GDP in the cytosol. GDPmannose:dolichyl-phosphate O-beta-D-mannosyltransferase (EC 2.4.1.83), encoded by mpi:Mpet_0040 or pit:PIN17_A1170 or talb:FTW19_06825.

Caprolactam degradation
- N-Cyclohexylformamide + H+ <=> Cyclohexyl isocyanide + H2O in the cytosol. N-cyclohexylformamide hydro-lyase (EC 4.2.1.103), encoded by rgl:CS053_12030 or non:NOS3756_20200.
- 2-Oxepanone + H2O => 6-Hydroxyhexanoate + H+ in the cytosol. epsilon-Caprolactone lactonohydrolase (EC 3.1.1.-, 3.1.1.17), encoded by lmoi:VV02_16325 or psl:Psta_4204.

Biosynthesis of ansamycins
- Aminofructose 6-phosphate + ribose-5-phosphate <=> Iminoerythrose 4-phosphate + Sedoheptulose7-phosphate in the cytosol. 1-deoxy-1-imino-D-erythrose 4-phosphate synthase (EC 2.2.1.1), encoded by pit:PIN17_A1360.

Carbon fixation in photosynthetic organisms
- D-fructose-6-phosphate + Glyceraldehyde3-phosphate <=> D-Erythrose4-phosphate + D-Xylulose5-phosphate in the cytosol. Transketolase, Putative (EC 2.2.1.1), encoded by pit:PIN17_A1360.
- Glycerone-phosphate + D-Erythrose4-phosphate <=> Sedoheptulose 1,7-bisphosphate in the cytosol. Sedoheptulose 1,7-Bisphosphate D-Glyceraldehyde-3-Phosphate-Lyase (EC 4.1.2.-, 4.1.2.13), encoded by pit:PIN17_A1057.

Fluorobenzoate degradation
- 5-Fluoromuconolactone + H2O <=> F- + 2 H+ + Maleylacetate in the cytosol. 5-fluoromuconolactone lactonohydrolase (EC 3.1.1.45), encoded by thc:TCCBUS3UF1_17280.
- 4-Fluoromuconolactone + H2O <=> 2 H+ + F- + Maleylacetate in the cytosol. 4-fluoromuconolactone lactonohydrolase (EC 3.1.1.45), encoded by thc:TCCBUS3UF1_17280.

Phosphonate and phosphinate metabolism
- 2-Trimethylaminoethylphosphonate + CTP <=> CMP-2-trimethylaminoethylphosphonate + PPi + H+ in the cytosol. CTP:choline-phosphate cytidylyltransferase (EC 2.7.7.15), encoded by pit:PIN17_A0659.
- Fosfonet + H2O => Phosphate + Acetate + H+ in the cytosol. Phosphonoacetate phosphonohydrolase (EC 3.11.1.2), encoded by smaz:LH19_15825.

dTDP-3-acetamido-alpha-D-fucose biosynthesis
- dTDP-3-amino-3,6-dideoxy-alpha-D-galactopyranose + 2-Oxoglutarate <=> TDP-3-keto-6-deoxy--alphaD-galactose + L-Glutamate in the cytosol. Dtdp-3-Amino-3,6-Dideoxy-Alpha-D-Galactopyranose:2-Oxoglutarate Aminotransferase (EC 2.6.1.90), encoded by ag:AAS55722.
- dTDP-4-oxo-6-deoxy-D-glucose <=> TDP-3-keto-6-deoxy--alphaD-galactose in the cytosol. Dtdp-4-Dehydro-6-Deoxy-Alpha-D-Glucopyranose:Dtdp-3-Dehydro-6-Deoxy-Alpha-D-Galactopyranose Isomerase (EC 5.3.2.3), encoded by ag:AAS55720.

Arachidonic acid metabolism
- 15(S)-HPETE + 2 GSH => Oxidized glutathione + 15(S)-HETE + H2O in the cytosol. Glutathione: 15-HPETE oxidoreductase (EC 1.11.1.9), encoded by pit:PIN17_A1406 or pit:PIN17_A0601.
- 5(S)-HPETE + 2 GSH => 5-HETE + H2O + Oxidized glutathione in the cytosol. Glutathione: 5-HPETE oxidoreductase (EC 1.11.1.9), encoded by pit:PIN17_A1406 or pit:PIN17_A0601.

Butirosin and neomycin biosynthesis
- FMNH2 + NAD <=> NADH + FMN + H+ in the cytosol. FMNH2:NAD+ oxidoreductase (EC 1.5.1.-, 1.5.1.29, 1.5.1.39), encoded by pdn:HMPREF9137_2494.
- NADPH + FMN + H+ <=> NADP + FMNH2 in the cytosol. FMN reductase (EC 1.5.1.-, 1.5.1.29, 1.5.1.38), encoded by pdn:HMPREF9137_2494.

Styrene degradation
- Acrylamide + H2O => Acrylate + NH3 in the cytosol. Acrylamidase (EC 3.5.1.4), encoded by lagg:B0E33_10030.
- Acetyl-CoA + Acrylate <=> Acrylyl-CoA + Acetate in the cytosol. rxn03799 (EC 2.8.3.12), encoded by acou:A5CBH24_21700.

Aminobenzoate degradation
- Benzamide + H2O => Benzoate + NH3 in the cytosol. Acylamide aminohydrolase (EC 3.5.1.4), encoded by lagg:B0E33_10030.

Biosynthesis of vancomycin group antibiotics
- (S)-4-Hydroxymandelate + FMN <=> 4-Hydroxybenzoylformate + FMNH2 in the cytosol. rxn04482, encoded by pfus:ADJ77_07250.

Biosynthesis of unsaturated fatty acids
- 3-Oxostearoyl-CoA + NADPH + H+ <=> 3-Hydroxystearoyl-CoA + NADP in the cytosol. rxn07573 (EC 1.1.1.-), encoded by pit:PIN17_0326 or htr:EPV75_09745.

superpathway of (Kdo)2-lipid A biosynthesis
- D-Ribulose5-phosphate <=> D-Arabinose5-phosphate in the cytosol. D-Arabinose-5-Phosphate Aldose-Ketose-Isomerase (EC 5.3.1.13), encoded by pit:PIN17_A1816.

Rapoport-Luebering glycolytic shunt
- DPG + H2O <=> Phosphate + 2-Phospho-D-glycerate in the cytosol. Mipp1 (EC 3.1.3.80), encoded by fpp:FPB0191_00112 or fln:FLA_2532.

molybdenum cofactor biosynthesis
- Molybdate + 5'-O-{[({[(5aR,8R,9aR)-2-amino-4-oxo-6-sulfanyl-7-sulfido-3,5,5a,8,9a,10-hexahydro-4H-pyrano[3,2-g]pteridin-8-yl]methoxy}phosphinato)oxy]phosphinato}adenosine + H+ <=> Mo-molybdopterin + H2O + AMP in the cytosol. Adenylyl-Molybdopterin:Molybdate Molybdate Transferase (Amp-Forming) (EC 2.10.1.1), encoded by iva:Isova_2221 or aai:AARI_04680.

Lipoic acid metabolism
- Apoprotein + Octanoyl-ACP <=> ACP + Protein N6-(octanoyl)lysine + H+ in the cytosol. octanoyl-[acp]:protein N6-octanoyltransferase (EC 2.3.1.181), encoded by pah:Poras_1205.

Limonene and pinene degradation
- (4S,7R)-4-Isopropenyl-7-methyl-2-oxo-oxepanone + H2O => (3S)-6-Hydroxy-3-isopropenyl-heptanoate + H+ in the cytosol. 4-isopropenyl-7-methyloxepan-2-one lactonohydrolase (EC 3.1.1.83), encoded by lmoi:VV02_16325.

Ether lipid metabolism
- Plasmenylethanolamine + H2O <=> Aminoethanol + 2-Acyl-1-(1-alkenyl)-sn-glycero-3-phosphate + H+ in the cytosol. R07385 (EC 3.1.4.4), encoded by nba:CUN60_01915.

enterobacterial common antigen biosynthesis
- UDP-N-acetylglucosamine + Undecaprenylphosphate <=> Undecaprenyl diphospho N-acetyl-glucosamine + UMP in the cytosol. Udp-N-Acetyl-D-Glucosamine:Undecaprenyl-Phosphate N-Acetyl-D-Glucosamine Phosphotransferase (EC 2.7.8.33), encoded by elz:FCS00_14730 or pit:PIN17_A1788 or ffa:FFWV33_16615 or gur:Gura_3046.

Chloroalkane and chloroalkene degradation
- Ethyne + H2O + ATP + H+ + Reducedferredoxin <=> Ethylene + ADP + Phosphate + Oxidizedferredoxin in the cytosol. Reduced Ferredoxin:Acetylene Oxidoreductase (Atp-Hydrolysing) (EC 1.18.6.1), encoded by cki:Calkr_1798.

Ascorbate and aldarate metabolism
- L-Gulonolactone + H2O <=> Gulonate + H+ in the cytosol. L-Gulono-1,4-lactone lactonohydrolase (EC 3.1.1.17, 3.1.1.25), encoded by psl:Psta_4204.

Glycosphingolipid biosynthesis - ganglio series
- GM2 + H2O <=> N-Acetyl-beta-D-galactosamine + GM3 in the cytosol. N-Acetyl-D-galactosaminyl-(N-acetylneuraminyl)-D-galactosyl-D- glucosylceramide N-acetylhexosaminohydrolase (EC 3.2.1.52), encoded by pro:HMPREF0669_01192 or gdj:Gdia_1396.

superpathway of seleno-compound metabolism
- O-Acetyl-L-serine + Selenide <=> Selenocysteine + Acetate in the cytosol. O3-Acetyl-L-serine acetate-lyase (adding hydrogen sulfide) (EC 2.5.1.47), encoded by pfla:Pflav_073950.

Tyrosine metabolism
- 3-Fumarylpyruvate + H2O => Pyruvate + H+ + Fumarate in the cytosol. 3-Fumarylpyruvate Fumarylhydrolase (EC 3.7.1.-, 3.7.1.20, 3.7.1.5), encoded by bfb:VU15_18020.

nylon-6 oligomer degradation
- N-(6-Aminohexanoyl)-6-aminohexanoate + H2O <=> 2 Epsilcapramine in the cytosol. N-(6-Aminohexanoyl)-6-aminohexanoate amidohydrolase (EC 3.5.1.46), encoded by ag:BAA05087.

pyruvate fermentation to acetate and lactate I
- NAD + CoA + Pyruvate <=> NADH + CO2 + Acetyl-CoA in the cytosol. Pyruvate Dehydrogenase (EC 1.2.1.-, 1.2.1.M10, 1.2.4.1), encoded by pit:PIN17_A1430.

superpathway of cytosolic glycolysis (plants), pyruvate dehydrogenase and TCA cycle
- NAD + CoA + 2-Oxoglutarate <=> NADH + CO2 + Succinyl-CoA in the cytosol. 2-Oxoglutarate dehydrogenase complex (EC 1.2.1.M9, 1.2.4.2, 1.8.1.4), encoded by pit:PIN17_A1430.

iron reduction and absorption
- 2 Fe2+ [extracellular] <=> 2 Fe2+ [cytosol]. RXN-9458.ce, no gene assigned.

nitrogen fixation II (flavodoxin)
- H2O + ATP + 7 H+ + N2 + 6 Reduced-flavodoxins <=> ADP + Phosphate + 2 NH3 + 6 Oxidized-flavodoxins in the cytosol. Reduced Flavodoxin:Dinitrogen Oxidoreductase (Atp-Hydrolysing) (EC 1.19.6.1), no gene assigned.

Valine, leucine and isoleucine biosynthesis
- Pyruvate + H+ + 2-Oxobutyrate <=> 2-Aceto-2-hydroxybutanoate + CO2 in the cytosol. Pyruvate:2-Oxobutanoate Acetaldehydetransferase (Decarboxylating) (EC 2.2.1.6), no gene assigned.

L-valine degradation II
- H+ + 3-Methyl-2-oxobutanoate => 2-methylpropionaldehyde + CO2 in the cytosol. RXN-7643 (EC 4.1.1.1, 4.1.1.72), no gene assigned.

nitrate reduction I (denitrification)
- Nitrate [extracellular] + Nitrite [extracellular] <=> Nitrite [cytosol] + Nitrate [cytosol]. nitrate transport in via nitrite antiport, no gene assigned.

Lysine degradation
- 2-Aminoadipate 6-semialdehyde + H2O + NAD <=> NADH + 2 H+ + L-2-Aminoadipate in the cytosol. L-2-Aminoadipate-6-semialdehyde:NAD+ 6-oxidoreductase (EC 1.2.1.31), no gene assigned.

nitrite-dependent anaerobic methane oxidation
- 2 NO <=> O2 + N2 in the cytosol. R09996, no gene assigned.

nitrate reduction II (assimilatory)
- 6 Oxidized-ferredoxins + 2 H2O + NH3 <=> 6 Reduced-ferredoxins + 7 H+ + Nitrite in the cytosol. Ferredoxin-Nitrite Reductase (EC 1.7.7.1), no gene assigned.